C_comes (behzadk/ParaGEM): Transport, Outer Membrane Porin
Organism: an organism or community that the file does not name
43 reactions and 1 gene.
The model file names no subsystems; reactions are grouped by the subsystem or pathway that their identifiers have in BiGG, VMH, KEGG or MetaCyc, so a group may be only a fragment of its pathway.

reaction | equation | compartment | EC | gene rule | PMID
3PEPTtex: LalaDgluMdap (tripeptide) transport via diffusion (extracellular to periplasm) | L-alanine-D-glutamate-meso-2,6-diaminoheptanedioate [extracellular space] <-> L-alanine-D-glutamate-meso-2,6-diaminoheptanedioate [periplasm] | several | - | - | -
ACGAtex: N-Acetyl-D-glucosamine transport via diffusion (extracellular to periplasm) | N-Acetyl-D-glucosamine [extracellular space] <-> N-Acetyl-D-glucosamine [periplasm] | several | - | - | -
ADEtex: Adenine transport via diffusion (extracellular to periplasm) | Adenine [extracellular space] <-> Adenine [periplasm] | several | - | - | -
ALAtex: L-alanine transport via diffusion (extracellular to periplasm) | L-Alanine [extracellular space] <-> L-Alanine [periplasm] | several | - | - | -
ANHGMtex: GlcNAc-anhMurNAc transport via diffusion (extracellular to periplasm) | N-Acetyl-D-glucosamine(anhydrous)N-Acetylmuramic acid [extracellular space] <-> N-Acetyl-D-glucosamine(anhydrous)N-Acetylmuramic acid [periplasm] | several | - | - | -
ARGtex: L-arginine transport via diffusion (extracellular to periplasm) | L-Arginine [extracellular space] <-> L-Arginine [periplasm] | several | - | - | -
ASPtex: L-aspartate transport via diffusion (extracellular to periplasm) | L-Aspartate [extracellular space] <-> L-Aspartate [periplasm] | several | - | - | -
CD2tex: Cadmium (Cd+2) transport via diffusion (extracellular to periplasm) | Cadmium [extracellular space] <-> Cadmium [periplasm] | several | - | - | -
CGLYtex: L-Cysteinylglycine transport via diffusion (extracellular to periplasm) | Cys-Gly [extracellular space] <-> Cys-Gly [periplasm] | several | - | - | -
CITtex: Citrate transport via diffusion (extracellular to periplasm) | Citrate [extracellular space] <-> Citrate [periplasm] | several | - | - | -
CSNtex: Cytosine transport via diffusion (extracellular to periplasm) | Cytosine [extracellular space] <-> Cytosine [periplasm] | several | - | - | -
CU2tex: Copper (Cu+2) transport via diffusion (extracellular to periplasm) | Cu2+ [extracellular space] <-> Cu2+ [periplasm] | several | - | - | -
CYStex: L-cysteine transport via diffusion (extracellular to periplasm) | L-Cysteine [extracellular space] <-> L-Cysteine [periplasm] | several | - | - | -
DALAtex: D-Alanine transport via diffusion (extracellular to periplasm) | D-Alanine [extracellular space] <-> D-Alanine [periplasm] | several | - | - | -
FALDtex: Formaldehyde transport via diffusion (extracellular to periplasm) | Formaldehyde [extracellular space] <-> Formaldehyde [periplasm] | several | - | - | -
FE3tex: Iron (III) transport via diffusion (extracellular to periplasm) | Fe3+ [extracellular space] <-> Fe3+ [periplasm] | several | - | - | -
FRULYStex: Fructoselysine transporter via diffusion (extracellular) | Fructoselysine [extracellular space] <-> Fructoselysine [periplasm] | several | - | - | -
FUMtex: Fumarate transport via diffusion (extracellular to periplasm) | Fumarate [extracellular space] <-> Fumarate [periplasm] | several | - | - | -
GALtex: D-galactose transport via diffusion (extracellular to periplasm) | D-Galactose [extracellular space] <-> D-Galactose [periplasm] | several | - | - | -
GLCNtex: D-gluconate transport via diffusion (extracellular to periplasm) | D-Gluconate [extracellular space] <-> D-Gluconate [periplasm] | several | - | - | -
GLCtex: Glucose transport via diffusion (extracellular to periplasm) | D-Glucose [extracellular space] <-> D-Glucose [periplasm] | several | - | - | -
GLUtex: L-glutamate transport via diffusion (extracellular to periplasm) | L-Glutamate [extracellular space] <-> L-Glutamate [periplasm] | several | - | - | -
GLYtex: Glycine transport via diffusion (extracellular to periplasm) | Glycine [extracellular space] <-> Glycine [periplasm] | several | - | - | -
H2Otex: H2O transport via diffusion (extracellular to periplasm) | H2O [extracellular space] <-> H2O [periplasm] | several | - | EEG90453_1 (can also be spontaneous) | -
Ktex: Potassium transport via diffusion (extracellular to periplasm) | Potassium [extracellular space] <-> Potassium [periplasm] | several | - | - | -
LALALGLUtex: L-alanyl-L-glutamate transport via diffusion (extracellular to periplasm) | L-alanine-L-glutamate [extracellular space] <-> L-alanine-L-glutamate [periplasm] | several | - | - | -
MEOHtex: Methanol transport via diffusion (extracellular to periplasm) | Methanol [extracellular space] <-> Methanol [periplasm] | several | - | - | -
MG2tex: Magnesium (Mg+2) transport via diffusion (extracellular to periplasm) | Magnesium [extracellular space] <-> Magnesium [periplasm] | several | - | - | -
NH4tex: Ammonia transport via diffusion (extracellular to periplasm) | Ammonium [extracellular space] <-> Ammonium [periplasm] | several | - | none (spontaneous) | -
NI2tex: Nickel transport via diffusion (extracellular to periplasm) | Nickel [extracellular space] <-> Nickel [periplasm] | several | - | - | -
NO2tex: Nitrite transport via diffusion (extracellular to periplasm) | Nitrite [extracellular space] <-> Nitrite [periplasm] | several | - | - | -
OROTtex: Orotate transport via diffusion (extracellular to periplasm) | Orotate [extracellular space] <-> Orotate [periplasm] | several | - | - | -
PTRCtex: Putrescine transport via diffusion (extracellular to periplasm) | Putrescine [extracellular space] <-> Putrescine [periplasm] | several | - | - | -
RAFFtex: Raffinose transport transport via diffusion extracellular to periplasm | Raffinose [extracellular space] <-> Raffinose [periplasm] | several | - | - | -
RIBtex: Ribose transport via diffusion (extracellular to periplasm) | D-Ribose [extracellular space] <-> D-Ribose [periplasm] | several | - | - | -
SO4tex: Sulfate transport via diffusion (extracellular to periplasm) | Sulfate [extracellular space] <-> Sulfate [periplasm] | several | - | - | -
SUCCtex: Succinate transport via diffusion (extracellular to periplasm) | Succinate [extracellular space] <-> Succinate [periplasm] | several | - | - | -
SUCRtex: Sucrose transport transport via diffusion (extracellular to periplasm) | Sucrose [extracellular space] <-> Sucrose [periplasm] | several | - | - | -
TMAOtex: Trimethylamine N-oxide transport via diffusion (extracellular to periplasm) | Trimethylamine N-oxide [extracellular space] <-> Trimethylamine N-oxide [periplasm] | several | - | - | -
TMAtex: Trimethylamine transport via diffusion (extracellular to periplasm) | Trimethylamine [extracellular space] <-> Trimethylamine [periplasm] | several | - | - | -
XYLtex: D-xylose transport via diffusion (extracellular to periplasm) | D-Xylose [extracellular space] <-> D-Xylose [periplasm] | several | - | - | -
XYLUtex: L-xylulose transport via diffusion (extracellular to periplasm) | L-Xylulose [extracellular space] <-> L-Xylulose [periplasm] | several | - | - | -
Zn2tex: Zinc (Zn+2) transport via diffusion (extracellular to periplasm) | Zinc [extracellular space] <-> Zinc [periplasm] | several | - | - | -